CDP-6-deoxy-D-gulose biosynthesis in an organism or community that the file does not name
Subsystem of ecoli_k12 (kshitijtandon/fisabio-gapseq-workshop), a genome-scale metabolic model of an organism or community that the file does not name. It holds 5 reactions and 2 genes.

- Glucose-1-phosphate ⇌ D-glucose-6-phosphate in the cytosol. alpha-D-Glucose 1-phosphate 1,6-phosphomutase (EC 5.4.2.2, 2.7.5.1), encoded by NP_416552.1.
- Ribose 1-phosphate ⇌ ribose-5-phosphate in the cytosol. D-Ribose 1,5-phosphomutase (EC 5.4.2.7, 2.7.5.6), encoded by NP_416552.1 or NP_418800.1.
- alpha-D-Hexose 1-phosphate ⇌ alpha-D-Hexose 6-phosphate in the cytosol. alpha-D-Hexose 1-phosphate 1,6-phosphomutase (EC 5.4.2.2, 2.7.5.1), encoded by NP_416552.1.
- Glucose-1-phosphate ⇌ beta-D-Glucose 6-phosphate in the cytosol. alpha-D-glucose 1,6-phosphomutase (EC 5.4.2.2, 2.7.5.1), encoded by NP_416552.1.
- Ribose 1-phosphate ⇌ alpha-D-Ribose 5-phosphate in the cytosol. D-Ribose 1,5-phosphomutase (EC 5.4.2.7, 2.7.5.6), encoded by NP_416552.1 or NP_418800.1.